One subsystem of reduced_model_S26 (LewisLabUCSD/iCHO3K), a genome-scale metabolic model of an organism or community that the file does not name: 9 reactions and 21 genes.

1. Fatty acid omega-hydroxylase
   proton + o2 + nicotinamide adenine dinucleotide phosphate - reduced + dodecanoate (n-c12:0) → h2o + nicotinamide adenine dinucleotide phosphate + omega hydroxy dodecanoate (n-c12:0)  (cytosol)
   Genes: (LOC100767149 or LOC100767921 or LOC100768211 or LOC100768783 or LOC100769255 or LOC100755384 or LOC100773614 or LOC100750743) and Por

2. Fatty acid omega-hydroxylase
   proton + o2 + nicotinamide adenine dinucleotide phosphate - reduced + tetradecanoate (n-c14:0) → h2o + nicotinamide adenine dinucleotide phosphate + omega hydroxy tetradecanoate (n-c14:0)  (cytosol)
   Genes: LOC100767149 or LOC100767921 or LOC100768211 or LOC100768783 or LOC100750743

3. Fatty acid omega-hydroxylase, EC 1.14.13.
   proton + o2 + nicotinamide adenine dinucleotide phosphate - reduced + hexadecanoate (n-c16:0) → h2o + nicotinamide adenine dinucleotide phosphate + omega hydroxy hexadecanoate (n-c16:0)  (cytosol)
   Genes: LOC100767149 or LOC100767921 or LOC100768211 or LOC100768783 or LOC100750743

4. cytochrome P450 2A6
   proton + o2 + nicotinamide adenine dinucleotide phosphate - reduced + coumarin; 2h-1-benzopyran-2-one → h2o + nicotinamide adenine dinucleotide phosphate + umbelliferone; 7-hydroxy-2h-1-benzopyran-2-one  (cytosol)
   Genes: Cyp2a17 or LOC100772358

5. cytochrome P450 2C18
   proton + 0.5 o2 + nicotinamide adenine dinucleotide phosphate - reduced + antipyrene c → nicotinamide adenine dinucleotide phosphate + dmantipyrine c + methanol  (cytosol)
   Genes: (LOC100754462 or LOC100755851 or LOC100753681 or LOC100750508 or LOC100771066 or LOC100765891) and Por

6. cytochrome P450 2C9
   proton + o2 + nicotinamide adenine dinucleotide phosphate - reduced + tolbutamide c → h2o + nicotinamide adenine dinucleotide phosphate + 4mtolbutamide c  (cytosol)
   Genes: LOC100754177

7. cytochrome P450 2D6
   proton + o2 + nicotinamide adenine dinucleotide phosphate - reduced + debrisoquine c → h2o + nicotinamide adenine dinucleotide phosphate + 4hdebrisoquine c  (cytosol)
   Genes: LOC100750508 or LOC100771066 or LOC100751269

8. cytochrome P450 2F1
   proton + o2 + nicotinamide adenine dinucleotide phosphate - reduced + naphthalene → h2o + nicotinamide adenine dinucleotide phosphate + naphthalene epoxide  (cytosol)
   Genes: LOC100771787

9. cytochrome p450 4F12/4F2
   o2 + proton + nicotinamide adenine dinucleotide phosphate - reduced + ebastine c → h2o + nicotinamide adenine dinucleotide phosphate + hydroxylated ebastine  (endoplasmic reticulum)
   Genes: LOC100766524

Genes: LOC100767149, LOC100767921, LOC100768211, LOC100768783, LOC100769255, LOC100755384, LOC100773614, LOC100750743, Por, Cyp2a17, LOC100772358, LOC100754462, LOC100755851, LOC100753681, LOC100750508, LOC100771066, LOC100765891, LOC100754177, LOC100751269, LOC100771787, LOC100766524

Subsystem: CYTOCHROME METABOLISM